One subsystem of Latilactobacillus_fuchuensis_ELA214068__testmultiplegenomes.RAST.fbamodel (TheMEMOLab/SalmonMicrobialGenomeAtlas_SMGA), a genome-scale metabolic model of Latilactobacillus fuchuensis: 5 reactions and 11 genes.
The model file names no subsystems; reactions are grouped by the subsystem or pathway that their identifiers have in BiGG, VMH, KEGG or MetaCyc, so a group may be only a fragment of its pathway.

1. propanoyl CoA formate C propanoyltransferase, EC 2.3.1.-, 2.3.1.54
   CoA + 2-Oxobutyrate ⇌ Formate + Propionyl-CoA  (cytosol_0)
   Genes: Latilactobacillus_fuchuensis_ELA214068__testmultiplegenomes.RAST.CDS.229

2. propanoyl CoA phosphate propanoyltransferase, EC 2.3.1.-, 2.3.1.222, 2.3.1.8
   Phosphate + Propionyl-CoA ⇌ CoA + Propionyl phosphate  (cytosol_0)
   Genes: Latilactobacillus_fuchuensis_ELA214068__testmultiplegenomes.RAST.CDS.1428

3. glycerone phosphate phosphate lyase methylglyoxal forming, EC 4.2.3.3
   Glycerone-phosphate → Phosphate + 2-Oxopropanal  (cytosol_0)
   Genes: Latilactobacillus_fuchuensis_ELA214068__testmultiplegenomes.RAST.CDS.1791

4. Propane-1,2-diol hydro-lyase, EC 4.2.1.28
   1,2-Propanediol → H2O + Propanal  (cytosol_0)
   Genes: Latilactobacillus_fuchuensis_ELA214068__testmultiplegenomes.RAST.CDS.821 or Latilactobacillus_fuchuensis_ELA214068__testmultiplegenomes.RAST.CDS.822 or Latilactobacillus_fuchuensis_ELA214068__testmultiplegenomes.RAST.CDS.823

5. Propane-1,3-diol:NAD+ 1-oxidoreductase, EC 1.1.1.1, 1.1.1.202
   NADH + H+ + Propanal ⇌ NAD + Optal  (cytosol_0)
   Genes: (Latilactobacillus_fuchuensis_ELA214068__testmultiplegenomes.RAST.CDS.455 or Latilactobacillus_fuchuensis_ELA214068__testmultiplegenomes.RAST.CDS.396 or Latilactobacillus_fuchuensis_ELA214068__testmultiplegenomes.RAST.CDS.1317 or Latilactobacillus_fuchuensis_ELA214068__testmultiplegenomes.RAST.CDS.1166) or Latilactobacillus_fuchuensis_ELA214068__testmultiplegenomes.RAST.CDS.834

Genes: Latilactobacillus_fuchuensis_ELA214068__testmultiplegenomes.RAST.CDS.229, Latilactobacillus_fuchuensis_ELA214068__testmultiplegenomes.RAST.CDS.1791, Latilactobacillus_fuchuensis_ELA214068__testmultiplegenomes.RAST.CDS.1428, Latilactobacillus_fuchuensis_ELA214068__testmultiplegenomes.RAST.CDS.821, Latilactobacillus_fuchuensis_ELA214068__testmultiplegenomes.RAST.CDS.822, Latilactobacillus_fuchuensis_ELA214068__testmultiplegenomes.RAST.CDS.823, Latilactobacillus_fuchuensis_ELA214068__testmultiplegenomes.RAST.CDS.455, Latilactobacillus_fuchuensis_ELA214068__testmultiplegenomes.RAST.CDS.396, Latilactobacillus_fuchuensis_ELA214068__testmultiplegenomes.RAST.CDS.1317, Latilactobacillus_fuchuensis_ELA214068__testmultiplegenomes.RAST.CDS.1166, Latilactobacillus_fuchuensis_ELA214068__testmultiplegenomes.RAST.CDS.834

Subsystem: Propanoate metabolism